m9-EX_glc__D_e10.0-EX_o2_e0.0Context_Model (extrevaro/e-merlin): Transport, Outer Membrane Porin (part 1 of 2)
Organism: Escherichia coli str. K-12 substr. MG1655
270 reactions and 7 genes.
The model file names no subsystems; reactions are grouped by the subsystem or pathway that their identifiers have in BiGG, VMH, KEGG or MetaCyc, so a group may be only a fragment of its pathway.

reaction | equation | compartment | EC | gene rule | PMID
(R)-Propane-1,2-diol transport via diffusion (extracellular to periplasm) | (R)-Propane-1,2-diol [extracellular space] <-> (R)-Propane-1,2-diol [periplasm] | several | - | phoE or ompF or ompN or ompC | -
(S)-Propane-1,2-diol transport via diffusion (extracellular to periplasm) | (S)-Propane-1,2-diol [extracellular space] <-> (S)-Propane-1,2-diol [periplasm] | several | - | phoE or ompF or ompN or ompC | -
23cAMP transport via diffusion (extracellular to periplasm) | 2',3'-Cyclic AMP [extracellular space] <-> 2',3'-Cyclic AMP [periplasm] | several | - | phoE or ompF or ompN or ompC | -
23cCMP transport via diffusion (extracellular to periplasm) | 2',3'-Cyclic CMP [extracellular space] <-> 2',3'-Cyclic CMP [periplasm] | several | - | phoE or ompF or ompN or ompC | -
23cGMP transport via diffusion (extracellular to periplasm) | 2',3'-Cyclic GMP [extracellular space] <-> 2',3'-Cyclic GMP [periplasm] | several | - | phoE or ompF or ompN or ompC | -
23cUMP transport via diffusion (extracellular to periplasm) | 2',3'-Cyclic UMP [extracellular space] <-> 2',3'-Cyclic UMP [periplasm] | several | - | phoE or ompF or ompN or ompC | -
2,3-diaminopropionate transport via diffusion | 2,3-diaminopropionate [extracellular space] <-> 2,3-diaminopropionate [periplasm] | several | - | phoE or ompF or ompN or ompC | -
Meso-2,6-Diaminoheptanedioate transport via diffusion (extracellular to periplasm) | Meso-2,6-Diaminoheptanedioate [extracellular space] <-> Meso-2,6-Diaminoheptanedioate [periplasm] | several | - | phoE or ompF or ompN or ompC | -
Dihydroxyphenylacetaldehyde transport via diffusion (extracellular to periplasm) | 3,4-Dihydroxyphenylacetaldehyde [extracellular space] <-> 3,4-Dihydroxyphenylacetaldehyde [periplasm] | several | - | phoE or ompF or ompN or ompC | -
3AMP transport via diffusion (extracellular to periplasm) | 3 AMP C10H12N5O7P [extracellular space] <-> 3 AMP C10H12N5O7P [periplasm] | several | - | phoE or ompF or ompN or ompC | -
3CMP transport via diffusion (extracellular to periplasm) | 3 CMP C9H12N3O8P [extracellular space] <-> 3 CMP C9H12N3O8P [periplasm] | several | - | phoE or ompF or ompN or ompC | -
3GMP transport via diffusion (extracellular to periplasm) | Guanosine 3 phosphate C10H12N5O8P [extracellular space] <-> Guanosine 3 phosphate C10H12N5O8P [periplasm] | several | - | phoE or ompF or ompN or ompC | -
5-Methylthio-D-ribose transport via proton diffusion (extracellular to periplasm) | 5-Methylthio-D-ribose [extracellular space] <-> 5-Methylthio-D-ribose [periplasm] | several | - | phoE or ompF or ompN or ompC | -
4-aminobutyrate transport via diffusion (extracellular to periplasm) | 4-Aminobutanoate [extracellular space] <-> 4-Aminobutanoate [periplasm] | several | - | phoE or ompF or ompN or ompC | -
3-hydroxypropionate transport via diffusion (extracellular to periplasm) | 3-Hydroxypropanoate [extracellular space] <-> 3-Hydroxypropanoate [periplasm] | several | - | phoE or ompF or ompN or ompC | -
Acetoacetate transport via diffusion (extracellular to periplasm) | Acetoacetate [extracellular space] <-> Acetoacetate [periplasm] | several | - | phoE or ompF or ompN or ompC | -
Acetaldehyde transport via diffusion (extracellular to periplasm) | Acetaldehyde [extracellular space] <-> Acetaldehyde [periplasm] | several | - | phoE or ompF or ompN or ompC | -
N-acetyl-D-galactosamine 1-phosphate transport via diffusion (extracellular to periplasm) | N-Acetyl-D-galactosamine 1-phosphate [extracellular space] <-> N-Acetyl-D-galactosamine 1-phosphate [periplasm] | several | - | phoE or ompF or ompN or ompC | -
N-acetyl-D-galactosamine transport via diffusion (extracellular to periplasm) | N-Acetyl-D-galactosamine [extracellular space] <-> N-Acetyl-D-galactosamine [periplasm] | several | - | phoE or ompF or ompN or ompC | -
N-acetyl-D-glucosamine 1-phosphate transport via diffusion (extracellular to periplasm) | N-Acetyl-D-glucosamine 1-phosphate [extracellular space] <-> N-Acetyl-D-glucosamine 1-phosphate [periplasm] | several | - | phoE or ompF or ompN or ompC | -
N-Acetyl-D-glucosamine transport via diffusion (extracellular to periplasm) | N-Acetyl-D-glucosamine [extracellular space] <-> N-Acetyl-D-glucosamine [periplasm] | several | - | phoE or ompF or ompN or ompC | -
N-acetyl-D-mannosamine transport via diffusion (extracellular to periplasm) | N-Acetyl-D-mannosamine [extracellular space] <-> N-Acetyl-D-mannosamine [periplasm] | several | - | phoE or ompF or ompN or ompC | -
N-acetylmuramate transport via diffusion (extracellular to periplasm) | N-Acetylmuramate [extracellular space] -> N-Acetylmuramate [periplasm] | several | - | phoE or ompF or ompN or ompC | -
LalaDgluMdap (tripeptide) transport via diffusion (extracellular to periplasm) | L-alanine-D-glutamate-meso-2,6-diaminoheptanedioate [extracellular space] <-> L-alanine-D-glutamate-meso-2,6-diaminoheptanedioate [periplasm] | several | - | phoE or ompF or ompN or ompC | -
3UMP transport via diffusion (extracellular to periplasm) | 3 UMP C9H11N2O9P [extracellular space] <-> 3 UMP C9H11N2O9P [periplasm] | several | - | phoE or ompF or ompN or ompC | -
4-hydroxyphenylacetaldehyde transport via diffusion (extracellular to periplasm) | 4-Hydroxyphenylacetaldehyde [extracellular space] <-> 4-Hydroxyphenylacetaldehyde [periplasm] | several | - | phoE or ompF or ompN or ompC | -
LalaDgluMdapDala (pentapeptide) transport via diffusion (extracellular to periplasm) | L-alanine-D-glutamate-meso-2,6-diaminoheptanedioate-D-alanine [extracellular space] <-> L-alanine-D-glutamate-meso-2,6-diaminoheptanedioate-D-alanine [periplasm] | several | - | phoE or ompF or ompN or ompC | -
5-Dehydro-D-gluconate transport via diffusion (extracellular to periplasm) | 5-Dehydro-D-gluconate [extracellular space] <-> 5-Dehydro-D-gluconate [periplasm] | several | - | phoE or ompF or ompN or ompC | -
Agmatine transport via diffusion (extracellular to periplasm) | Agmatine [extracellular space] <-> Agmatine [periplasm] | several | - | phoE or ompF or ompN or ompC | -
O-Acetyl-L-serine transport via diffusion (extracellular to periplasm) | O-Acetyl-L-serine [extracellular space] <-> O-Acetyl-L-serine [periplasm] | several | - | phoE or ompF or ompN or ompC | -
Acetate transport via diffusion (extracellular to periplasm) | Acetate [extracellular space] <-> Acetate [periplasm] | several | - | phoE or ompF or ompN or ompC | -
Alpha-ketoglutarate transport via diffusion (extracellular to periplasm) | 2-Oxoglutarate [extracellular space] <-> 2-Oxoglutarate [periplasm] | several | - | phoE or ompF or ompN or ompC | -
Adenine transport via diffusion (extracellular to periplasm) | Adenine [extracellular space] <-> Adenine [periplasm] | several | - | phoE or ompF or ompN or ompC | -
D-alanyl-D-alanine (DalaDala) transport via diffusion (extracellular to periplasm) | D-Alanyl-D-alanine [extracellular space] <-> D-Alanyl-D-alanine [periplasm] | several | - | phoE or ompF or ompN or ompC | -
L-alanine transport via diffusion (extracellular to periplasm) | L-Alanine [extracellular space] <-> L-Alanine [periplasm] | several | - | phoE or ompF or ompN or ompC | -
Allantoin transport via diffusion (extracellular to periplasm) | Allantoin [extracellular space] <-> Allantoin [periplasm] | several | - | phoE or ompF or ompN or ompC | -
Allose transport via diffusion (extracellular to periplasm) | D-Allose [extracellular space] <-> D-Allose [periplasm] | several | - | phoE or ompF or ompN or ompC | -
L-ascorbate transport via diffusion (extracellular to periplasm) | L-Ascorbate [extracellular space] <-> L-Ascorbate [periplasm] | several | - | phoE or ompF or ompN or ompC | -
L-asparagine transport via diffusion (extracellular to periplasm) | L-Asparagine [extracellular space] <-> L-Asparagine [periplasm] | several | - | phoE or ompF or ompN or ompC | -
Arsenite transport via diffusion (extracellular to periplasm) | Arsenite [extracellular space] <-> Arsenite [periplasm] | several | - | phoE or ompF or ompN or ompC | -
AMP transport via diffusion (extracellular to periplasm) | AMP C10H12N5O7P [extracellular space] <-> AMP C10H12N5O7P [periplasm] | several | - | phoE or ompF or ompN or ompC | -
GlcNAc-anhMurNAc transport via diffusion (extracellular to periplasm) | N-Acetyl-D-glucosamine(anhydrous)N-Acetylmuramic acid [extracellular space] <-> N-Acetyl-D-glucosamine(anhydrous)N-Acetylmuramic acid [periplasm] | several | - | phoE or ompF or ompN or ompC | -
L-aspartate transport via diffusion (extracellular to periplasm) | L-Aspartate [extracellular space] <-> L-Aspartate [periplasm] | several | - | phoE or ompF or ompN or ompC | -
Cadmium (Cd+2) transport via diffusion (extracellular to periplasm) | Cadmium [extracellular space] <-> Cadmium [periplasm] | several | - | phoE or ompF or ompN or ompC | -
Beta-alanine transport via diffusion (extracellular to periplasm) | Beta-Alanine [extracellular space] <-> Beta-Alanine [periplasm] | several | - | phoE or ompF or ompN or ompC | -
Biotin transport via diffusion (extracellular to periplasm) | Biotin [extracellular space] <-> Biotin [periplasm] | several | - | phoE or ompF or ompN or ompC | -
Butanesulfonate transport via diffusion (extracellular to periplasm) | Butanesulfonate [extracellular space] <-> Butanesulfonate [periplasm] | several | - | phoE or ompF or ompN or ompC | -
L-Cysteinylglycine transport via diffusion (extracellular to periplasm) | Cys Gly C5H10N2O3S [extracellular space] <-> Cys Gly C5H10N2O3S [periplasm] | several | - | phoE or ompF or ompN or ompC | -
Choline transport via diffusion (extracellular to periplasm) | Choline C5H14NO [extracellular space] <-> Choline C5H14NO [periplasm] | several | - | phoE or ompF or ompN or ompC | -
Butyrate transport via diffusion (extracellular to periplasm) | Butyrate (n-C4:0) [extracellular space] <-> Butyrate (n-C4:0) [periplasm] | several | - | phoE or ompF or ompN or ompC | -
Calcium (Ca+2) transport via diffusion (extracellular to periplasm) | Calcium [extracellular space] <-> Calcium [periplasm] | several | 3.6.3.8 | phoE or ompF or ompN or ompC | -
Chitobiose transport via diffusion (extracellular to periplasm) | N,N'-diacetylchitobiose [extracellular space] <-> N,N'-diacetylchitobiose [periplasm] | several | - | phoE or ompF or ompN or ompC | -
Citrate transport via diffusion (extracellular to periplasm) | Citrate [extracellular space] <-> Citrate [periplasm] | several | - | phoE or ompF or ompN or ompC | -
Chloride (Cl-1) transport via diffusion (extracellular to periplasm) | Chloride [extracellular space] <-> Chloride [periplasm] | several | - | phoE or ompF or ompN or ompC | -
CMP transport via diffusion (extracellular to periplasm) | CMP C9H12N3O8P [extracellular space] <-> CMP C9H12N3O8P [periplasm] | several | - | phoE or ompF or ompN or ompC | -
Chloramphenicol transport via diffusion (extracellular to periplasm) | Chloramphenicol [extracellular space] <-> Chloramphenicol [periplasm] | several | - | phoE or ompF or ompN or ompC | -
CO2 transport via diffusion (extracellular to periplasm) | CO2 [extracellular space] <-> CO2 [periplasm] | several | - | phoE or ompF or ompN or ompC | -
Cobalt (Co+2) transport via diffusion (extracellular to periplasm) | Co2+ [extracellular space] <-> Co2+ [periplasm] | several | - | phoE or ompF or ompN or ompC | -
Cyanide transport via diffusion (extracellular to periplasm) | Hydrogen cyanide [extracellular space] <-> Hydrogen cyanide [periplasm] | several | - | phoE or ompF or ompN or ompC | -
Cyanate transport via diffusion (extracellular to periplasm) | Cyanate [extracellular space] <-> Cyanate [periplasm] | several | - | phoE or ompF or ompN or ompC | -
D-cysteine transport via diffusion (extracellular to periplasm) | D-Cysteine [extracellular space] <-> D-Cysteine [periplasm] | several | - | phoE or ompF or ompN or ompC | -
L-cysteine transport via diffusion (extracellular to periplasm) | L-Cysteine [extracellular space] <-> L-Cysteine [periplasm] | several | - | phoE or ompF or ompN or ompC | -
D-carnitine transport via diffusion (extracellular to periplasm) | D-Carnitine [extracellular space] <-> D-Carnitine [periplasm] | several | - | phoE or ompF or ompN or ompC | -
L-carnitine transport via diffusion (extracellular to periplasm) | L-Carnitine [extracellular space] <-> L-Carnitine [periplasm] | several | - | phoE or ompF or ompN or ompC | -
Cytidine transport via diffusion (extracellular to periplasm) | Cytidine [extracellular space] <-> Cytidine [periplasm] | several | - | phoE or ompF or ompN or ompC | -
Cytosine transport via diffusion (extracellular to periplasm) | Cytosine [extracellular space] <-> Cytosine [periplasm] | several | - | phoE or ompF or ompN or ompC | -
D-lactate transport via diffusion (extracellular to periplasm) | D-Lactate [extracellular space] <-> D-Lactate [periplasm] | several | - | phoE or ompF or ompN or ompC | -
Copper (Cu+2) transport via diffusion (extracellular to periplasm) | Copper [extracellular space] <-> Copper [periplasm] | several | - | phoE or ompF or ompN or ompC | -
Copper (Cu+1) transport via diffusion (extracellular to periplasm) | Cu+ [extracellular space] <-> Cu+ [periplasm] | several | - | phoE or ompF or ompN or ompC | -
D-Alanine transport via diffusion (extracellular to periplasm) | D-Alanine [extracellular space] <-> D-Alanine [periplasm] | several | - | phoE or ompF or ompN or ompC | -
DAMP transport via diffusion (extracellular to periplasm) | DAMP C10H12N5O6P [extracellular space] <-> DAMP C10H12N5O6P [periplasm] | several | - | phoE or ompF or ompN or ompC | -
2-dehydro-3-deoxy-D-gluconate transport via diffusion (extracellular to periplasm) | 2-Dehydro-3-deoxy-D-gluconate [extracellular space] <-> 2-Dehydro-3-deoxy-D-gluconate [periplasm] | several | - | phoE or ompF or ompN or ompC | -
1,5-Diaminopentane transport via diffusion (extracellular to periplasm) | 1,5-Diaminopentane [extracellular space] <-> 1,5-Diaminopentane [periplasm] | several | - | phoE or ompF or ompN or ompC | -
DGMP transport via diffusion (extracellular to periplasm) | DGMP C10H12N5O7P [extracellular space] <-> DGMP C10H12N5O7P [periplasm] | several | - | phoE or ompF or ompN or ompC | -
Deoxyguanosine transport via diffusion (extracellular to periplasm) | Deoxyguanosine [extracellular space] <-> Deoxyguanosine [periplasm] | several | - | phoE or ompF or ompN or ompC | -
Arbutin transport via diffusion (extracellular to periplasm) | Arbutin C12H16O7 [extracellular space] -> Arbutin C12H16O7 [periplasm] | several | - | phoE or ompF or ompN or ompC | -
Decanoate transport via diffusion (extracellular to periplasm) | Decanoate (n-C10:0) [extracellular space] <-> Decanoate (n-C10:0) [periplasm] | several | - | phoE or ompF or ompN or ompC | -
Dihydroxyacetone transport via diffusion (extracellular to periplasm) | Dihydroxyacetone [extracellular space] <-> Dihydroxyacetone [periplasm] | several | - | phoE or ompF or ompN or ompC | -
DCMP transport via diffusion (extracellular to periplasm) | DCMP C9H12N3O7P [extracellular space] <-> DCMP C9H12N3O7P [periplasm] | several | - | phoE or ompF or ompN or ompC | -
L-arabinose transport via diffusion (extracellular to periplasm) | L-Arabinose [extracellular space] <-> L-Arabinose [periplasm] | several | - | phoE or ompF or ompN or ompC | -
Dopamine transport via diffusion (extracellular to periplasm) | Dopamine [extracellular space] <-> Dopamine [periplasm] | several | - | phoE or ompF or ompN or ompC | -
Doxorubicin transport via diffusion (extracellular to periplasm) | Doxorubicin [extracellular space] <-> Doxorubicin [periplasm] | several | - | phoE or ompF or ompN or ompC | -
D-serine transport via diffusion (extracellular to periplasm) | D-Serine [extracellular space] <-> D-Serine [periplasm] | several | - | phoE or ompF or ompN or ompC | -
DIMP transport via diffusion (extracellular to periplasm) | DIMP C10H12N4O7P [extracellular space] <-> DIMP C10H12N4O7P [periplasm] | several | - | phoE or ompF or ompN or ompC | -
Deoxyinosine transport via diffusion (extracellular to periplasm) | Deoxyinosine [extracellular space] <-> Deoxyinosine [periplasm] | several | - | phoE or ompF or ompN or ompC | -
DTMP transport via diffusion (extracellular to periplasm) | DTMP C10H13N2O8P [extracellular space] <-> DTMP C10H13N2O8P [periplasm] | several | - | phoE or ompF or ompN or ompC | -
DUMP transport via diffusion (extracellular to periplasm) | DUMP C9H11N2O8P [extracellular space] <-> DUMP C9H11N2O8P [periplasm] | several | - | phoE or ompF or ompN or ompC | -
L-arginine transport via diffusion (extracellular to periplasm) | L-Arginine [extracellular space] <-> L-Arginine [periplasm] | several | - | phoE or ompF or ompN or ompC | -
Dimethyl sulfoxide transport via diffusion (extracellular to periplasm) | Dimethyl sulfoxide [extracellular space] <-> Dimethyl sulfoxide [periplasm] | several | - | phoE or ompF or ompN or ompC | -
Dimethyl sulfide transport via diffusion (extracellular to periplasm) | Dimethyl sulfide [extracellular space] <-> Dimethyl sulfide [periplasm] | several | - | phoE or ompF or ompN or ompC | -
Ethanolamine transport via diffusion (extracellular) | Ethanolamine [extracellular space] <-> Ethanolamine [periplasm] | several | - | phoE or ompF or ompN or ompC | -
Ethanesulfonate transport via diffusion (extracellular to periplasm) | Ethanesulfonate [extracellular space] <-> Ethanesulfonate [periplasm] | several | - | phoE or ompF or ompN or ompC | -
Ethanol transport via diffusion (extracellular to periplasm) | Ethanol [extracellular space] <-> Ethanol [periplasm] | several | - | phoE or ompF or ompN or ompC | -
Fructose 6-phosphate transport via diffusion (extracellular to periplasm) | D-Fructose 6-phosphate [extracellular space] <-> D-Fructose 6-phosphate [periplasm] | several | - | phoE or ompF or ompN or ompC | -
Formate transport via diffusion (extracellular to periplasm) | Formate [extracellular space] <-> Formate [periplasm] | several | - | phoE or ompF or ompN or ompC | -
Fructoselysine transporter via diffusion (extracellular) | Fructoselysine [extracellular space] <-> Fructoselysine [periplasm] | several | - | phoE or ompF or ompN or ompC | -
D-fructuronate transport via diffusion (extracellular) | D-Fructuronate [extracellular space] <-> D-Fructuronate [periplasm] | several | - | phoE or ompF or ompN or ompC | -
D-fructose transport via diffusion (extracellular to periplasm) | D-Fructose [extracellular space] <-> D-Fructose [periplasm] | several | - | phoE or ompF or ompN or ompC | -
L-fucose transport via diffusion (extracellular to periplasm) | L-Fucose [extracellular space] <-> L-Fucose [periplasm] | several | - | phoE or ompF or ompN or ompC | -
Fumarate transport via diffusion (extracellular to periplasm) | Fumarate [extracellular space] <-> Fumarate [periplasm] | several | - | phoE or ompF or ompN or ompC | -
Fusidic acid transport via diffusion (extracellular to periplasm) | Fusidic acid [extracellular space] <-> Fusidic acid [periplasm] | several | - | phoE or ompF or ompN or ompC | -
D-glucose 1-phosphate transport via diffusion | D-Glucose 1-phosphate [extracellular space] <-> D-Glucose 1-phosphate [periplasm] | several | - | phoE or ompF or ompN or ompC | -
Formaldehyde transport via diffusion (extracellular to periplasm) | Formaldehyde [extracellular space] <-> Formaldehyde [periplasm] | several | - | phoE or ompF or ompN or ompC | -
Glycero-3-phosphocholine transport via diffusion (extracellular to periplasm) | Sn-Glycero-3-phosphocholine [extracellular space] <-> Sn-Glycero-3-phosphocholine [periplasm] | several | - | phoE or ompF or ompN or ompC | -
Glycero-3-phosphoethanolamine transport via diffusion (extracellular to periplasm) | Sn-Glycero-3-phosphoethanolamine [extracellular space] <-> Sn-Glycero-3-phosphoethanolamine [periplasm] | several | - | phoE or ompF or ompN or ompC | -
Glycerophoglycerol transport via diffusion (extracellular to periplasm) | Glycerophosphoglycerol [extracellular space] <-> Glycerophosphoglycerol [periplasm] | several | - | phoE or ompF or ompN or ompC | -
Glycero-3-phospho-1-inositol transport via diffusion (extracellular to periplasm) | Sn-Glycero-3-phospho-1-inositol [extracellular space] <-> Sn-Glycero-3-phospho-1-inositol [periplasm] | several | - | phoE or ompF or ompN or ompC | -
Glycerophosphserine transport via diffusion (extracellular to periplasm) | Glycerophosphoserine [extracellular space] <-> Glycerophosphoserine [periplasm] | several | - | phoE or ompF or ompN or ompC | -
Iron (II) transport via diffusion (extracellular to periplasm) | Fe2+ [extracellular space] <-> Fe2+ [periplasm] | several | - | phoE or ompF or ompN or ompC | -
Glucose 6-phosphate transport via diffusion (extracellular to periplasm) | D-Glucose 6-phosphate [extracellular space] <-> D-Glucose 6-phosphate [periplasm] | several | - | phoE or ompF or ompN or ompC | -
D-galactose 1-phosphate transport via diffusion (extracellular to periplasm) | Alpha-D-Galactose 1-phosphate [extracellular space] <-> Alpha-D-Galactose 1-phosphate [periplasm] | several | - | phoE or ompF or ompN or ompC | -
Beta D-galactose transport via diffusion (extracellular to periplasm) | Beta D-Galactose [extracellular space] <-> Beta D-Galactose [periplasm] | several | - | phoE or ompF or ompN or ompC | -
D-gluconate transport via diffusion (extracellular to periplasm) | D-Gluconate [extracellular space] <-> D-Gluconate [periplasm] | several | - | phoE or ompF or ompN or ompC | -
L-galactonate transport via diffusion (extracellular to periplasm) | L-Galactonate [extracellular space] <-> L-Galactonate [periplasm] | several | - | phoE or ompF or ompN or ompC | -
D-galactonate transport via diffusion (extracellular to periplasm) | D-Galactonate [extracellular space] <-> D-Galactonate [periplasm] | several | - | phoE or ompF or ompN or ompC | -
D-galactarte transport via diffusion (extracellular to periplasm) | D-Galactarate [extracellular space] <-> D-Galactarate [periplasm] | several | - | phoE or ompF or ompN or ompC | -
D-glucarate transport via diffusion (extracellular to periplasm) | D-Glucarate [extracellular space] <-> D-Glucarate [periplasm] | several | - | phoE or ompF or ompN or ompC | -
D-glucuronate 1-phosphate transport via diffusion (extracellular to periplasm) | D-Glucuronate 1-phosphate [extracellular space] <-> D-Glucuronate 1-phosphate [periplasm] | several | - | phoE or ompF or ompN or ompC | -
Galactitol transport via diffusion (extracellular to periplasm) | Galactitol [extracellular space] <-> Galactitol [periplasm] | several | - | phoE or ompF or ompN or ompC | -
D-glucuronat transport via diffusion (extracellular to periplasm) | D-Glucuronate [extracellular space] <-> D-Glucuronate [periplasm] | several | - | phoE or ompF or ompN or ompC | -
D-galacturonate transport via diffusion (extracellular to periplasm) | D-Galacturonate [extracellular space] <-> D-Galacturonate [periplasm] | several | - | phoE or ompF or ompN or ompC | -
Glucose transport via diffusion (extracellular to periplasm) | D-Glucose [extracellular space] <-> D-Glucose [periplasm] | several | - | phoE or ompF or ompN or ompC | -
L-glutamine transport via diffusion (extracellular to periplasm) | L-Glutamine [extracellular space] <-> L-Glutamine [periplasm] | several | - | phoE or ompF or ompN or ompC | -
D-galactose transport via diffusion (extracellular to periplasm) | D-Galactose [extracellular space] <-> D-Galactose [periplasm] | several | - | phoE or ompF or ompN or ompC | -
D-glucosamine 6-phosphate transport via diffusion (extracellular to periplasm) | D-Glucosamine 6-phosphate [extracellular space] <-> D-Glucosamine 6-phosphate [periplasm] | several | - | phoE or ompF or ompN or ompC | -
D-glucosamine transport via diffusion (extracellular to periplasm) | D-Glucosamine [extracellular space] <-> D-Glucosamine [periplasm] | several | - | phoE or ompF or ompN or ompC | -
Gamma-butyrobetaine transport via diffusion (extracellular to periplasm) | Gamma-butyrobetaine [extracellular space] <-> Gamma-butyrobetaine [periplasm] | several | - | phoE or ompF or ompN or ompC | -
L-glutamate transport via diffusion (extracellular to periplasm) | L-Glutamate [extracellular space] <-> L-Glutamate [periplasm] | several | - | phoE or ompF or ompN or ompC | -
Glyceraldehyde transport via diffusion (extracellular to periplasm) | D-Glyceraldehyde [extracellular space] <-> D-Glyceraldehyde [periplasm] | several | - | phoE or ompF or ompN or ompC | -
GDP transport via diffusion (extracellular to periplasm) | GDP C10H12N5O11P2 [extracellular space] <-> GDP C10H12N5O11P2 [periplasm] | several | - | phoE or ompF or ompN or ompC | -
Iron (III) transport via diffusion (extracellular to periplasm) | Iron (Fe3+) [extracellular space] <-> Iron (Fe3+) [periplasm] | several | - | phoE or ompF or ompN or ompC | -
Glycine betaine transport via diffusion (extracellular to periplasm) | Glycine betaine [extracellular space] <-> Glycine betaine [periplasm] | several | - | phoE or ompF or ompN or ompC | -